mandelate degradation I in an organism or community that the file does not name
Subsystem of GCA_001077535.2 (dienerlab/2026_strain_course), a genome-scale metabolic model of an organism or community that the file does not name. It holds 11 reactions and 2 genes.

- H2O + NAD + p-Hydroxybenzaldehyde <=> 2 H+ + NADH + 4-Hydroxybenzoate in the cytosol. 4-hydroxybenzaldehyde:NAD+ oxidoreductase (EC 1.2.1.28), encoded by CP011968_1_2153 or CP011968_1_621.
- H2O + NADP + p-Hydroxybenzaldehyde <=> 2 H+ + NADPH + 4-Hydroxybenzoate in the cytosol. 4-Hydroxybenzaldehyde:NADP+ oxidoreductase (EC 1.2.1.96), encoded by CP011968_1_2153 or CP011968_1_621.
- H2O + NAD + Benzaldehyde <=> 2 H+ + NADH + Benzoate in the cytosol. Benzaldehyde:NAD+ oxidoreductase (EC 1.2.1.28), encoded by CP011968_1_2153 or CP011968_1_621.
- H2O + NADP + Benzaldehyde <=> 2 H+ + NADPH + Benzoate in the cytosol. benzaldehyde:NADP+ oxidoreductase (EC 1.2.1.7), encoded by CP011968_1_2153.
- H2O + NADP + p-Tolualdehyde <=> 2 H+ + NADPH + Toluate in the cytosol. p-Methylbenzaldehyde:NADP+ oxidoreductase (EC 1.2.1.7), encoded by CP011968_1_2153.
- H2O + NAD + p-Tolualdehyde <=> 2 H+ + NADH + Toluate in the cytosol. Benzaldehyde dehydrogenase (EC 1.2.1.7), encoded by CP011968_1_2153.
- H2O + NADP + o-Tolualdehyde <=> 2 H+ + NADPH + o-Toluate in the cytosol. rxn03934 (EC 1.2.1.7), encoded by CP011968_1_2153.
- H2O + NADP + m-Tolualdehyde <=> 2 H+ + NADPH + m-toluate in the cytosol. rxn03935 (EC 1.2.1.7), encoded by CP011968_1_2153.
- H2O + NAD + m-Tolualdehyde <=> 2 H+ + NADH + m-toluate in the cytosol. Benzaldehyde dehydrogenase (EC 1.2.1.7), encoded by CP011968_1_2153.
- H2O + NADP + 3-Hydroxybenzaldehyde <=> 2 H+ + NADPH + 3-Hydroxybenzoate in the cytosol. 3-hydroxybenzaldehyde:NADP+ oxidoreductase (EC 1.2.1.7), encoded by CP011968_1_2153.
- H2O + NAD + 3-Hydroxybenzaldehyde <=> 2 H+ + NADH + 3-Hydroxybenzoate in the cytosol. 3-hydroxybenzaldehyde:NAD+ oxidoreductase (EC 1.2.1.28), encoded by CP011968_1_2153 or CP011968_1_621.